One subsystem of AGORA2 Escherichia coli TW14301, a genome-scale metabolic model of Escherichia coli TW14301, version 2.01: 20 reactions and 22 genes.

- 5 Methyltetrahydropteroyltri L glutamate + S-Adenosyl-L-homocysteine + H+ ⇌ S-Adenosyl-L-methionine + Tetrahydropteroyltri L glutamate in the cytosol. Methyltransferase (EC 2.1.1.-), encoded by ECTW14301_RS02900. MetaNetX MNXR29256.
- S-Adenosyl-L-homocysteine + H2O ⇌ Adenine + S-Ribosyl-L-homocysteine in the cytosol. S-adenosylhomocysteine nucleosidase reversible (EC 3.2.2.9), encoded by ECTW14301_RS23330 and ECTW14301_RS23330. MetaNetX MNXR579.
- S-Ribosyl-L-homocysteine → 4,5-dihydroxy-2,3-pentanedione + L-homocysteine in the cytosol. S-ribosylhomocysteine cleavage enzyme (EC 4.4.1.21), encoded by ECTW14301_RS08715. MetaNetX MNXR4623.
- L-homocysteine + L-serine → L-cystathionine + H2O in the cytosol. Cystathionine Beta-Synthase (EC 4.2.1.22), encoded by 1005526.3.3098_5.peg or 1005526.3.3105_7.peg. Rhea 10115; KEGG R01290; MetaNetX MNXR97019.
- L-cystathionine + H2O → L-homocysteine + Ammonium + Pyruvate in the cytosol. cystathionine b-lyase (EC 4.4.1.8), encoded by ECTW14301_RS07090. MetaNetX MNXR93712.
- 5-Methyltetrahydrofolate + L-homocysteine → H+ + L-methionine + 5,6,7,8-Tetrahydrofolate in the cytosol. Methionine Synthase (EC 2.1.1.13), encoded by 1005526.3.4784.peg. Rhea 11175; KEGG R00946; MetaNetX MNXR101481.
- ATP + H2O + L-methionine → S-Adenosyl-L-methionine + phosphate + Diphosphate in the cytosol. Methionine Adenosyltransferase (EC 2.5.1.6), encoded by ECTW14301_RS07420. Rhea 21083; KEGG R00177; MetaNetX MNXR101407.
- L-Methionine Sulfoxide + Reduced thioredoxin ⇌ H2O + L-methionine + Oxidized thioredoxin in the cytosol. L-methionine-S-oxide reductase, reversible (EC 1.8.4.13, 1.8.4.14), encoded by ECTW14301_RS00900. MetaNetX MNXR83306.
- O-Acetyl-L-serine + Reduced thioredoxin + thiosulfate(2-) ⇌ Acetate + L-cysteine + H+ + Sulfite + Oxidized thioredoxin in the cytosol. cysteine synthase (Thiosulfate) (EC 2.5.1.47), encoded by ECTW14301_RS09870. MetaNetX MNXR82091.
- L-cysteine + H2O → Hydrogen sulfide + Ammonium + Pyruvate in the cytosol. Cysteine Desulfhydrase (EC 4.4.1.1), encoded by ECTW14301_RS07090. MetaNetX MNXR82085.
- O-Acetyl-L-serine + Hydrogen sulfide → Acetate + L-cysteine + H+ in the cytosol. cysteine synthase (EC 2.5.1.47), encoded by 1005526.3.3098_5.peg or 1005526.3.3105_7.peg. MetaNetX MNXR30965.
- O-Acetyl-L-homoserine + L-cysteine → Acetate + L-cystathionine + H+ in the cytosol. O-Acetyl-L-homoserine succinate-lyase (adding cysteine) (EC 2.5.1.48), encoded by 1005526.3.4715.peg. MetaNetX MNXR79604.
- L-cysteine + O-Succinyl-L-homoserine ⇌ L-cystathionine + H+ + Succinate in the cytosol. O-succinylhomoserine lyase reversible (EC 4.2.99.9), encoded by ECTW14301_RS02355. MetaNetX MNXR15065.
- H2O + O-Succinyl-L-homoserine ⇌ 2-Oxobutanoate + H+ + Ammonium + Succinate in the cytosol. O-succinylhomoserine lyase (elimination), reversible (EC 4.2.99.9), encoded by ECTW14301_RS02355. MetaNetX MNXR84197.
- 5 Methyltetrahydropteroyltri L glutamate + L-homocysteine → L-methionine + Tetrahydropteroyltri L glutamate in the cytosol. 5 methyltetrahydropteroyltriglutamate homocysteine S methyltransferase (EC 2.1.1.14), encoded by 1005526.3.4597_18.peg. MetaNetX MNXR7613.
- L-homoserine + Succinyl-CoA → CoA + O-Succinyl-L-homoserine in the cytosol. homoserine O-succinyltransferase (EC 2.3.1.46), encoded by 1005526.3.4778.peg. MetaNetX MNXR3051.
- Phosphoadenosine phosphosulfate + Reduced thioredoxin → 2 H+ + adenosine 3,5-bismonophosphate(4-) + Sulfite + Oxidized thioredoxin in the cytosol. RE3009C, encoded by unknown gene and ECTW14301_RS08355. MetaNetX MNXR83571.
- Acetyl-CoA + L-serine → O-Acetyl-L-serine + CoA in the cytosol. Serine acetyltransferase (EC 2.3.1.30), encoded by 1005526.3.2444_1.peg or 1005526.3.4335_1.peg or 1005526.3.471_4.peg. MetaNetX MNXR4808.
- 2-keto-4-methylthiobutyrate + L-glutamate → 2-Oxoglutarate + L-methionine in the cytosol. 2-keto-4-methylthiobutyrate transamination (EC 2.6.1.5, 2.6.1.57), encoded by ECTW14301_RS21100. KEGG R07396; MetaNetX MNXR95923.
- L-serine → Ammonium + Pyruvate in the cytosol. L-Serine Ammonia-Lyase Ec:4.3.1.17, encoded by (ECTW14301_RS08170 or ECTW14301_RS06595 or ECTW14301_RS13445) and (ECTW14301_RS08170 or ECTW14301_RS06595 or ECTW14301_RS13445). MetaNetX MNXR84190.

Subsystem: Methionine and cysteine metabolism